Lactobacillus acidophilus strain L-55 (Tjmoutinho/Lactobacillus): Nicotinate and nicotinamide metabolism
Organism: Lactobacillus acidophilus
8 reactions and 7 genes.
The model file names no subsystems; reactions are grouped by the subsystem or pathway that their identifiers have in BiGG, VMH, KEGG or MetaCyc, so a group may be only a fragment of its pathway.

reaction | equation | compartment | EC | gene rule | PMID
rxn00938_c: Nicotinamide amidohydrolase | H2O + Nicotinamide -> NH3 + Niacin | cytosol | 3.5.1.19, 3.5.1.4 | 1579__SBML_DOT8SBML_DOT__peg_._1303 | -
rxn01265_c: Nicotinate D-ribonucleotide:diphosphate phosphoribosyltransferase | PPi + Nicotinate ribonucleotide <-> PRPP + Niacin | cytosol | 2.4.2.11 | 1579__SBML_DOT8SBML_DOT__peg_._66 | -
rxn02402_c: Nicotinate-nucleotide:pyrophosphate phosphoribosyltransferase (carboxylating) | H+ + PRPP + Quinolinate -> CO2 + PPi + Nicotinate ribonucleotide | cytosol | 2.4.2.19 | 1579__SBML_DOT8SBML_DOT__peg_._1165 | -
rxn02155_c: ATP:nicotinamide-nucleotide adenylyltransferase | ATP + Nicotinate ribonucleotide <-> PPi + Deamido-NAD | cytosol | 2.7.7.1, 2.7.7.18 | 1579__SBML_DOT8SBML_DOT__peg_._1029 or 1579__SBML_DOT8SBML_DOT__peg_._1029 | -
rxn00138_c: deamido-NAD+:ammonia ligase (AMP-forming) | ATP + NH3 + Deamido-NAD -> NAD + PPi + AMP + 2 H+ | cytosol | 6.3.1.5, 6.3.5.1 | 1579__SBML_DOT8SBML_DOT__peg_._67 | -
rxn01671_c: ATP:N-ribosylnicotinamide 5'-phosphotransferase | ATP + N-Ribosylnicotinamide <-> ADP + H+ + Nicotinamide ribonucleotide | cytosol | 2.7.1.22 | 1579__SBML_DOT8SBML_DOT__peg_._819 | -
rxn00105_c: ATP:nicotinamide-nucleotide adenylyltransferase | ATP + Nicotinamide ribonucleotide <-> NAD + PPi | cytosol | 2.7.7.1, 2.7.7.18 | 1579__SBML_DOT8SBML_DOT__peg_._1029 | -
rxn00077_c: ATP:NAD+ 2'-phosphotransferase | ATP + NAD <-> NADP + ADP + H+ | cytosol | 2.7.1.23 | 1579__SBML_DOT8SBML_DOT__peg_._193 | -

Genes: 1579__SBML_DOT8SBML_DOT__peg_._1165, 1579__SBML_DOT8SBML_DOT__peg_._1303, 1579__SBML_DOT8SBML_DOT__peg_._1029, 1579__SBML_DOT8SBML_DOT__peg_._66, 1579__SBML_DOT8SBML_DOT__peg_._819, 1579__SBML_DOT8SBML_DOT__peg_._193, 1579__SBML_DOT8SBML_DOT__peg_._67